# Biosynthesis of nucleotide sugars - Xanthobacter dioxanivorans
KEGG pathway xdi01250
Organism: Xanthobacter dioxanivorans (Prokaryotes > Bacteria > Alphaproteobacteria > Xanthobacter)
Genes are placed on KEGG's reference pathway by orthology. The organism may not use every step.
Class: Pathway map

UDP-MurNAc biosynthesis, Fru-6P => UDP-MurNAc (module M00995, complete in this genome):
1. D-Fructose 6-phosphate => D-Glucosamine 6-phosphate. L-Glutamine + D-Fructose 6-phosphate <=> L-Glutamate + D-Glucosamine 6-phosphate (R00768, EC 2.6.1.16). Catalysed by glutamine---fructose-6-phosphate transaminase (isomerizing): glmS (EZH22_18665).
2. D-Glucosamine 6-phosphate => alpha-D-Glucosamine 1-phosphate. alpha-D-Glucosamine 1-phosphate <=> D-Glucosamine 6-phosphate (R02060, EC 5.4.2.10). Catalysed by phosphoglucosamine mutase: EZH22_03630.
3. alpha-D-Glucosamine 1-phosphate => N-Acetyl-alpha-D-glucosamine 1-phosphate. Acetyl-CoA + alpha-D-Glucosamine 1-phosphate <=> CoA + N-Acetyl-alpha-D-glucosamine 1-phosphate (R05332, EC 2.3.1.157). Catalysed by bifunctional UDP-N-acetylglucosamine pyrophosphorylase / glucosamine-1-phosphate N-acetyltransferase: glmU (EZH22_18660).
4. N-Acetyl-alpha-D-glucosamine 1-phosphate => UDP-N-acetyl-alpha-D-glucosamine. UTP + N-Acetyl-alpha-D-glucosamine 1-phosphate <=> Diphosphate + UDP-N-acetyl-alpha-D-glucosamine (R00416, EC 2.7.7.23). Catalysed by bifunctional UDP-N-acetylglucosamine pyrophosphorylase / glucosamine-1-phosphate N-acetyltransferase: glmU.
5. UDP-N-acetyl-alpha-D-glucosamine => UDP-N-acetyl-3-(1-carboxyvinyl)-D-glucosamine. Phosphoenolpyruvate + UDP-N-acetyl-alpha-D-glucosamine <=> UDP-N-acetyl-3-(1-carboxyvinyl)-D-glucosamine + Orthophosphate (R00660, EC 2.5.1.7). Catalysed by UDP-N-acetylglucosamine 1-carboxyvinyltransferase: murA (EZH22_16795).
6. UDP-N-acetyl-3-(1-carboxyvinyl)-D-glucosamine => UDP-N-acetylmuramate. UDP-N-acetylmuramate + NAD+ <=> UDP-N-acetyl-3-(1-carboxyvinyl)-D-glucosamine + NADH + H+ (R03191, EC 1.3.1.98). Catalysed by UDP-N-acetylmuramate dehydrogenase: murB (EZH22_06595). Alternatively: UDP-N-acetylmuramate + NADP+ <=> UDP-N-acetyl-3-(1-carboxyvinyl)-D-glucosamine + NADPH + H+ (R03192, EC 1.3.1.98). Catalysed by UDP-N-acetylmuramate dehydrogenase: murB.

dTDP-L-Rha biosynthesis, Glc-1P => dTDP-L-Rha (module M00793, complete in this genome):
1. D-Glucose 1-phosphate => dTDP-glucose. dTTP + D-Glucose 1-phosphate <=> Diphosphate + dTDP-glucose (R02328, EC 2.7.7.24). Catalysed by glucose-1-phosphate thymidylyltransferase: rfbA (EZH22_18350).
2. dTDP-glucose => dTDP-4-oxo-6-deoxy-D-glucose. dTDP-glucose <=> dTDP-4-oxo-6-deoxy-D-glucose + H2O (R06513, EC 4.2.1.46). Catalysed by dTDP-glucose 4,6-dehydratase: rfbB (EZH22_18360).
3. dTDP-4-oxo-6-deoxy-D-glucose <=> dTDP-4-dehydro-beta-L-rhamnose (R06514, EC 5.1.3.13). Catalysed by dTDP-4-dehydrorhamnose 3,5-epimerase: rfbC (EZH22_18365).
4. dTDP-4-dehydro-beta-L-rhamnose => dTDP-L-rhamnose. dTDP-L-rhamnose + NADP+ <=> dTDP-4-dehydro-beta-L-rhamnose + NADPH + H+ (R02777, EC 1.1.1.133). Catalysed by dTDP-4-dehydrorhamnose reductase: rfbD (EZH22_18355).

UDP-Glc biosynthesis, Glc => UDP-Glc (module M00549, complete in this genome):
1. alpha-D-Glucose => alpha-D-Glucose 6-phosphate. ATP + alpha-D-Glucose <=> ADP + alpha-D-Glucose 6-phosphate (R01786, EC 2.7.1.2). Catalysed by glucokinase: EZH22_08395.
2. alpha-D-Glucose 6-phosphate => D-Glucose 1-phosphate. D-Glucose 1-phosphate <=> alpha-D-Glucose 6-phosphate (R00959, EC 5.4.2.2). Catalysed by phosphomannomutase / phosphoglucomutase: EZH22_05425.
3. D-Glucose 1-phosphate => UDP-glucose. UTP + D-Glucose 1-phosphate <=> Diphosphate + UDP-glucose (R00289, EC 2.7.7.9). Catalysed by UTP--glucose-1-phosphate uridylyltransferase: EZH22_13420.

GDP-Man biosynthesis, Fru-6P => GDP-Man (module M01000, complete in this genome):
1. D-Fructose 6-phosphate <=> D-Mannose 6-phosphate. D-Mannose 6-phosphate <=> D-Fructose 6-phosphate (R00772, EC 5.3.1.8). Catalysed by mannose-1-phosphate guanylyltransferase / mannose-6-phosphate isomerase: EZH22_23210.
2. D-Mannose 6-phosphate <=> D-Mannose 1-phosphate (R01818, EC 5.4.2.8). Catalysed by phosphomannomutase / phosphoglucomutase: EZH22_05425.
3. D-Mannose 1-phosphate => GDP-mannose. GTP + D-Mannose 1-phosphate <=> Diphosphate + GDP-mannose (R00885, EC 2.7.7.13). Catalysed by mannose-1-phosphate guanylyltransferase: EZH22_23420; mannose-1-phosphate guanylyltransferase / mannose-6-phosphate isomerase: EZH22_23210.

UDP-GlcA/GalA biosynthesis, UDP-Glc => UDP-GlcA => UDP-GalA (module M00999, complete in this genome):
1. UDP-glucose => UDP-glucuronate. UDP-glucose + H2O + 2 NAD+ <=> UDP-glucuronate + 2 NADH + 2 H+ (R00286, EC 1.1.1.22). Catalysed by UDPglucose 6-dehydrogenase: EZH22_18370, EZH22_23250.
2. UDP-glucuronate <=> UDP-D-galacturonate (R01385, EC 5.1.3.6). Catalysed by UDP-glucuronate 4-epimerase: EZH22_18315.

ADP-LDmanHep biosynthesis, sedoheptulose-7P => ADP-LDmanHep (module M00064, partly present):
1. Sedoheptulose 7-phosphate => D-glycero-beta-D-manno-Heptose 7-phosphate. Reaction R05645. No gene is listed for this step.
2. D-glycero-beta-D-manno-Heptose 7-phosphate => D-glycero-beta-D-manno-Heptose 1,7-bisphosphate. ATP + D-glycero-beta-D-manno-Heptose 7-phosphate <=> ADP + D-glycero-beta-D-manno-Heptose 1,7-bisphosphate (R05646, EC 2.7.1.167). Catalysed by D-beta-D-heptose 7-phosphate kinase / D-beta-D-heptose 1-phosphate adenosyltransferase: rfaE2 (EZH22_23140).
3. D-glycero-beta-D-manno-Heptose 1,7-bisphosphate => D-glycero-beta-D-manno-Heptose 1-phosphate. D-glycero-beta-D-manno-Heptose 1,7-bisphosphate + H2O <=> D-glycero-beta-D-manno-Heptose 1-phosphate + Orthophosphate (R05647, EC 3.1.3.82). Catalysed by D-glycero-D-manno-heptose 1,7-bisphosphate phosphatase: EZH22_04805.
4. D-glycero-beta-D-manno-Heptose 1-phosphate => ADP-D-glycero-beta-D-manno-heptose. ATP + D-glycero-beta-D-manno-Heptose 1-phosphate <=> Diphosphate + ADP-D-glycero-beta-D-manno-heptose (R05644, EC 2.7.7.70). Catalysed by D-beta-D-heptose 7-phosphate kinase / D-beta-D-heptose 1-phosphate adenosyltransferase: rfaE2.
5. ADP-D-glycero-beta-D-manno-heptose <=> ADP-L-glycero-beta-D-manno-heptose (R05176, EC 5.1.3.20). Catalysed by ADP-L-glycero-D-manno-heptose 6-epimerase: rfaD (EZH22_20520).

UDP-MurNAc biosynthesis, anhMurNAc => UDP-MurNAc (module M00996, partly present):
1. 1,6-Anhydro-N-acetyl-beta-muramate => N-Acetylmuramic acid 6-phosphate. ATP + 1,6-Anhydro-N-acetyl-beta-muramate + H2O <=> ADP + N-Acetylmuramic acid 6-phosphate (R12755, EC 2.7.1.170). Catalysed by anhydro-N-acetylmuramic acid kinase: EZH22_18390.
2. N-Acetylmuramic acid 6-phosphate => N-Acetylmuramate. Reaction R11785. No gene is listed for this step.
3. N-Acetylmuramate => N-Acetylmuramic acid alpha-1-phosphate. N-Acetylmuramate + ATP <=> N-Acetylmuramic acid alpha-1-phosphate + ADP (R11024, EC 2.7.1.221). Catalysed by N-acetylmuramate 1-kinase: tsaE (EZH22_13120).
4. N-Acetylmuramic acid alpha-1-phosphate => UDP-N-acetylmuramate. N-Acetylmuramic acid alpha-1-phosphate + UTP <=> UDP-N-acetylmuramate + Diphosphate (R11025, EC 2.7.7.99). Catalysed by N-acetyl-alpha-D-muramate 1-phosphate uridylyltransferase: EZH22_13125.

CMP-KDO biosynthesis, ribulose-5P => CMP-KDO (module M00063, partly present):
1. D-Ribulose 5-phosphate => D-Arabinose 5-phosphate. D-Arabinose 5-phosphate <=> D-Ribulose 5-phosphate (R01530, EC 5.3.1.13). Catalysed by arabinose-5-phosphate isomerase: EZH22_08020.
2. D-Arabinose 5-phosphate => 3-Deoxy-D-manno-octulosonate 8-phosphate. 3-Deoxy-D-manno-octulosonate 8-phosphate + Orthophosphate <=> Phosphoenolpyruvate + D-Arabinose 5-phosphate + H2O (R03254, EC 2.5.1.55). Catalysed by 2-dehydro-3-deoxyphosphooctonate aldolase (KDO 8-P synthase): kdsA (EZH22_22755).
3. 3-Deoxy-D-manno-octulosonate 8-phosphate => 3-Deoxy-D-manno-octulosonate. Reaction R03350. No gene is listed for this step.
4. 3-Deoxy-D-manno-octulosonate => CMP-3-deoxy-D-manno-octulosonate. Reaction R03351. No gene is listed for this step.

Further reactions:
* CDP-4-dehydro-6-deoxy-D-glucose => CDP-4-dehydro-3,6-dideoxy-D-glucose. CDP-4-dehydro-3,6-dideoxy-D-glucose + NAD+ + H2O <=> CDP-4-dehydro-6-deoxy-D-glucose + NADH + H+ (R03391, EC 1.17.1.1). Catalysed by CDP-4-dehydro-6-deoxyglucose reductase, E3: EZH22_01965.
* CDP-4-dehydro-6-deoxy-D-glucose => CDP-4-dehydro-3,6-dideoxy-D-glucose. CDP-4-dehydro-3,6-dideoxy-D-glucose + NADP+ + H2O <=> CDP-4-dehydro-6-deoxy-D-glucose + NADPH + H+ (R03392, EC 1.17.1.1). Catalysed by CDP-4-dehydro-6-deoxyglucose reductase, E3: EZH22_01965.
* UDP-2-acetamido-2-deoxy-alpha-D-ribo-hex-3-uluronate => UDP-2-acetamido-3-amino-2,3-dideoxy-alpha-D-glucuronate. UDP-2-acetamido-2-deoxy-alpha-D-ribo-hex-3-uluronate + L-Glutamate <=> UDP-2-acetamido-3-amino-2,3-dideoxy-alpha-D-glucuronate + 2-Oxoglutarate (R10141, EC 2.6.1.98). Catalysed by UDP-2-acetamido-2-deoxy-ribo-hexuluronate aminotransferase: EZH22_03325.
* GDP-mannose => GDP-4-dehydro-6-deoxy-D-mannose. GDP-mannose <=> GDP-4-dehydro-6-deoxy-D-mannose + H2O (R00888, EC 4.2.1.47). Catalysed by GDPmannose 4,6-dehydratase: gmd (EZH22_23245), gmd (EZH22_23635).
* D-glycero-alpha-D-manno-Heptose 1,7-bisphosphate => D-glycero-alpha-D-manno-Heptose 1-phosphate. D-glycero-alpha-D-manno-Heptose 1,7-bisphosphate + H2O <=> D-glycero-alpha-D-manno-Heptose 1-phosphate + Orthophosphate (R09771, EC 3.1.3.83). Catalysed by D-glycero-D-manno-heptose 1,7-bisphosphate phosphatase: EZH22_04805.
* UDP-N-acetyl-alpha-D-glucosamine <=> UDP-N-acetyl-D-mannosamine (R00420, EC 5.1.3.14). Catalysed by UDP-N-acetylglucosamine 2-epimerase (non-hydrolysing): wecB (EZH22_07365).
* UDP-glucose <=> UDP-alpha-D-galactose (R00291, EC 5.1.3.2). Catalysed by UDP-glucose 4-epimerase: EZH22_19590, galE (EZH22_23150), EZH22_23625.
* alpha-D-Glucose 6-phosphate <=> D-Fructose 6-phosphate (R13199, EC 5.3.1.9). Catalysed by glucose-6-phosphate isomerase: pgi (EZH22_16490).
* N-Acetyl-D-glucosamine => N-Acetyl-alpha-D-glucosamine 1-phosphate. N-Acetyl-D-glucosamine + ATP <=> N-Acetyl-alpha-D-glucosamine 1-phosphate + ADP (R08968, EC 2.7.1.162, 2.7.1.-). Catalysed by N-acetylmuramate 1-kinase: tsaE.

Modules complete in this genome:
* UDP-Glc biosynthesis, Glc => UDP-Glc (M00549)
* dTDP-L-Rha biosynthesis, Glc-1P => dTDP-L-Rha (M00793)
* UDP-GlcNAc biosynthesis, prokaryotes, Fru-6P => UDP-GlcNAc (M00909)
* UDP-MurNAc biosynthesis, Fru-6P => UDP-MurNAc (M00995)
* UDP-GlcA/GalA biosynthesis, UDP-Glc => UDP-GlcA => UDP-GalA (M00999)
* GDP-Man biosynthesis, Fru-6P => GDP-Man (M01000)
